One subsystem of Listeria_monocytogenes_4b_F2365 (opencobra/cobratoolbox), a genome-scale metabolic model of Listeria monocytogenes ATCC 19115: 11 reactions and 13 genes.

1. 3-deoxy-D-arabino-heptulosonate 7-phosphate synthetase, EC 2.5.1.54
   H2O + Phosphoenolpyruvate + D-Erythrose 4-phosphate → phosphate + 2-Dehydro-3-deoxy-D-arabino-heptonate 7-phosphate  (cytosol)
   Genes: 265669.14.peg.1610

2. 3-dehydroquinate synthase, EC 4.2.3.4
   2-Dehydro-3-deoxy-D-arabino-heptonate 7-phosphate → phosphate + 3-Dehydroquinate  (cytosol)
   Genes: 265669.14.peg.1941

3. 3-dehydroquinate dehydratase, irreversible, EC 4.2.1.10
   3-Dehydroquinate → H2O + 3-Dehydroshikimate  (cytosol)
   Genes: 265669.14.peg.517

4. shikimate dehydrogenase, EC 1.1.1.25, 1.1.1.282
   H+ + NADPH + 3-Dehydroshikimate ⇌ NADP+ + Shikimate  (cytosol)
   Genes: (265669.14.peg.2258 or 265669.14.peg.516) or 265669.14.peg.1501

5. shikimate kinase, EC 2.7.1.71
   ATP + Shikimate → H+ + ADP + Shikimate 5-phosphate  (cytosol)
   Genes: 265669.14.peg.1761

6. 3-phosphoshikimate 1-carboxyvinyltransferase, EC 2.5.1.19
   Phosphoenolpyruvate + Shikimate 5-phosphate ⇌ phosphate + 5-O-(1-Carboxyvinyl)-3-phosphoshikimate  (cytosol)
   Genes: 265669.14.peg.1937

7. chorismate synthase, EC 4.2.3.5
   5-O-(1-Carboxyvinyl)-3-phosphoshikimate → phosphate + chorismate  (cytosol)
   Genes: 265669.14.peg.1942

8. chorismate mutase, EC 5.4.99.5
   chorismate → Prephenate  (cytosol)
   Genes: 265669.14.peg.1610 or 265669.14.peg.1940

9. L-arogenate:2-oxoglutarate aminotransferase
   Oxaloacetate + L-Arogenate ⇌ L-aspartate(1-) + Prephenate  (cytosol)
   Genes: 265669.14.peg.1939 or 265669.14.peg.2331

10. prephenate dehydratase, EC 4.2.1.51, 4.2.1.91
   H+ + Prephenate → H2O + CO2 + keto-phenylpyruvate  (cytosol)
   Genes: 265669.14.peg.1547

11. phenylalanine transaminase, EC 2.6.1.1, 2.6.1.5, 2.6.1.57
   2-Oxoglutarate + L-phenylalanine ⇌ L-glutamate(1-) + keto-phenylpyruvate  (cytosol)
   Genes: 265669.14.peg.1939 and (265669.14.peg.2331 or 265669.14.peg.1939)

Genes: 265669.14.peg.1610, 265669.14.peg.1940, 265669.14.peg.1942, 265669.14.peg.1941, 265669.14.peg.517, 265669.14.peg.1939, 265669.14.peg.2331, 265669.14.peg.1547, 265669.14.peg.1937, 265669.14.peg.2258, 265669.14.peg.516, 265669.14.peg.1501, 265669.14.peg.1761

Subsystem: Phenylalanine metabolism